Results_151015_negative_control_0.25_iMM904_NADcorrected_1127_FTHFLm (tlawrence3/Tasmanian-Devil): Alanine and Aspartate Metabolism
Organism: Saccharomyces cerevisiae S288C
5 reactions and 7 genes.
The model file names no subsystems; reactions are grouped by the subsystem or pathway that their identifiers have in BiGG, VMH, KEGG or MetaCyc, so a group may be only a fragment of its pathway.

- 2_Oxoglutarate + L_Alanine <=> L_Glutamate + Pyruvate in the cytosol. L-alanine transaminase (EC 2.6.1.2), encoded by ALT2.
- L_Aspartate + ATP + L_Citrulline <=> AMP + N omega L Arginino succinate + H + Diphosphate in the cytosol. R_ARGSSr, encoded by ARG1.
- 4 Phospho L aspartate + H + Nicotinamide adenine dinucleotide phosphate reduced => L Aspartate 4 semialdehyde + NADP+ + Phosphate in the cytosol. R_ASADi, encoded by HOM2.
- L_Aspartate + ATP + L_Glutamine + H2O => AMP + L_Asparagine + L_Glutamate + H + Diphosphate in the cytosol. Asparagine synthase (glutamine-hydrolysing) (EC 6.3.5.4), encoded by YML096W or ASN2 or ASN1.
- 2_Oxoglutarate + L_Aspartate <=> L_Glutamate + Oxaloacetate in the mitochondrion. Aspartate transaminase (EC 2.6.1.1), encoded by AAT1.

Genes: ALT2, ARG1, HOM2, YML096W, ASN2, ASN1, AAT1